A KEGG organism pathway
Organism: Pseudomonas sp. JY-Q (Prokaryotes > Bacteria > other Gammaproteobacteria > Pseudomonas)
The steps and any description are KEGG's general ones. This genome's genes are matched to them by orthology.

[Genes]
- AA098_18890: DNA polymerase III subunit epsilon [K02342; EC 2.7.7.7]
- AA098_25815: DNA polymerase III subunit epsilon [K02342; EC 2.7.7.7]
- AA098_03520: DNA polymerase III subunit epsilon [K02342; EC 2.7.7.7]
- AA098_06350: DNA polymerase III subunit alpha [K02337; EC 2.7.7.7]
- AA098_19525: DNA polymerase III subunit gamma/tau [K02343; EC 2.7.7.7]
- AA098_08315: DNA polymerase III subunit delta' [K02341; EC 2.7.7.7]
- AA098_03120: DNA polymerase III subunit delta [K02340; EC 2.7.7.7]
- AA098_22535: DNA polymerase III subunit chi [K02339; EC 2.7.7.7]
- AA098_27645: DNA polymerase III subunit beta [K02338; EC 2.7.7.7]
- AA098_02605: DNA helicase [K02314; EC 5.6.2.3]
- AA098_07230: helicase DnaB [K02314; EC 5.6.2.3]
- AA098_25645: DNA primase [K02316; EC 2.7.7.101]
- AA098_25010: single-stranded DNA-binding protein [K03111]
- AA098_10135: single-stranded DNA-binding protein [K03111]
- rnhA (AA098_18895): ribonuclease H [K03469; EC 3.1.26.4]
- rnhB (AA098_06345): ribonuclease HII [K03470; EC 3.1.26.4]
- AA098_27050: DNA polymerase I [K02335; EC 2.7.7.7]
- AA098_19550: NAD-dependent DNA ligase LigA [K01972; EC 6.5.1.2]
- AA098_02140: NAD-dependent DNA ligase LigB [K01972; EC 6.5.1.2]

This pathway is DNA replication - Pseudomonas sp. JY-Q.
KEGG pathway psjy03030
Class: Genetic Information Processing > Replication and repair
